One subsystem of Lactobacillus versmoldensis DSM 14857 = KCTC 3814 (Tjmoutinho/Lactobacillus), a genome-scale metabolic model of Companilactobacillus versmoldensis DSM 14857 = KCTC 3814: 14 reactions and 14 genes.
The model file names no subsystems; reactions are grouped by the subsystem or pathway that their identifiers have in BiGG, VMH, KEGG or MetaCyc, so a group may be only a fragment of its pathway.

- Neu5Ac <-> Pyruvate + N-Acetyl-D-mannosamine in the cytosol. N-Acetylneuraminate pyruvate-lyase (N-acetyl-D-mannosamine-forming) (EC 2.7.1.59, 4.1.3.3, 4.2.1.66), encoded by 1423815_._3_._peg_._1567 or 1423815_._3_._peg_._1567.
- ATP + N-Acetyl-D-mannosamine <-> ADP + H+ + N-Acetylmannosamine 6-phosphate in the cytosol. ATP:N-acyl-D-mannosamine 6-phosphotransferase (EC 2.7.1.60), encoded by 1423815_._3_._peg_._1564.
- N-Acetyl-D-glucosamine 6-phosphate <-> N-Acetylmannosamine 6-phosphate in the cytosol. N-Acetyl-D-glucosamine 6-phosphate 2-epimerase (EC 5.1.3.9), encoded by 1423815_._3_._peg_._1566.
- ATP + L-Arabinose <-> ADP + H+ + beta-L-Arabinose 1-phosphate in the cytosol. ATP:L-arabinose 1-phosphotransferase (EC 2.7.1.46), encoded by 1423815_._3_._peg_._1369.
- CDPparatose <-> CDPtyvelose in the cytosol. CDP-3,6-dideoxy-D-glucose 2-epimerase (EC 5.1.3.10), encoded by 1423815_._3_._peg_._424.
- NADP + UDP-MurNAc <-> NADPH + H+ + UDP-N-acetylglucosamine enolpyruvate in the cytosol. UDP-N-acetylmuramate:NADP+ oxidoreductase (EC 1.1.1.158, 1.3.1.98), encoded by 1423815_._3_._peg_._1701.
- UDP-N-acetylglucosamine + Phosphoenolpyruvate <-> Phosphate + UDP-N-acetylglucosamine enolpyruvate in the cytosol. Phosphoenolpyruvate:UDP-N-acetyl-D-glucosamine 1-carboxyvinyl-transferase (EC 2.5.1.7), encoded by 1423815_._3_._peg_._1530 or 1423815_._3_._peg_._664.
- Acetyl-CoA + D-Glucosamine1-phosphate -> CoA + H+ + N-Acetyl-D-glucosamine1-phosphate in the cytosol. Acetyl-CoA:D-glucosamine-1-phosphate N-acetyltransferase (EC 2.3.1.157), encoded by 1423815_._3_._peg_._1541 and 1423815_._3_._peg_._1541.
- UTP + N-Acetyl-D-glucosamine1-phosphate <-> PPi + UDP-N-acetylglucosamine in the cytosol. UTP:N-acetyl-alpha-D-glucosamine-1-phosphate uridylyltransferase (EC 2.7.7.23), encoded by 1423815_._3_._peg_._1541 and 1423815_._3_._peg_._1541.
- H2O + UDP-N-acetylglucosamine -> UDP + N-Acetyl-D-mannosamine in the cytosol. UDP-N-acetyl-D-glucosamine 2-epimerase (EC 3.2.1.183, 5.1.3.14), encoded by 1423815_._3_._peg_._424.
- UDP-N-acetylglucosamine <-> UDP-N-acetyl-D-galactosamine in the cytosol. UDP-N-acetyl-D-glucosamine 4-epimerase (EC 5.1.3.2, 5.1.3.7), encoded by 1423815_._3_._peg_._1309 or 1423815_._3_._peg_._2373.
- UDP-N-acetylglucosamine <-> UDP-N-acetyl-D-mannosamine in the cytosol. UDP-N-acetyl-D-glucosamine 2-epimerase (EC 5.1.3.14), encoded by 1423815_._3_._peg_._424.
- D-Glucosamine1-phosphate <-> D-Glucosamine phosphate in the cytosol. D-Glucosamine 1-phosphate 1,6-phosphomutase (EC 5.4.2.10), encoded by 1423815_._3_._peg_._1697 or 1423815_._3_._peg_._1754.
- H2O + D-Glucosamine phosphate -> NH3 + D-fructose-6-phosphate in the cytosol. D-glucosamine-6-phosphate aminohydrolase (ketol isomerizing) (EC 3.5.99.6), encoded by 1423815_._3_._peg_._1682.

Genes: 1423815_._3_._peg_._1567, 1423815_._3_._peg_._1369, 1423815_._3_._peg_._424, 1423815_._3_._peg_._1309, 1423815_._3_._peg_._2373, 1423815_._3_._peg_._1564, 1423815_._3_._peg_._1682, 1423815_._3_._peg_._1566, 1423815_._3_._peg_._1701, 1423815_._3_._peg_._1530, 1423815_._3_._peg_._664, 1423815_._3_._peg_._1541, 1423815_._3_._peg_._1697, 1423815_._3_._peg_._1754

Subsystem: Amino sugar and nucleotide sugar metabolism